Glycine, serine, alanine, and threonine metabolism in Streptococcus criceti
Subsystem of Streptococcus_criceti_MAG_01_testmultiplegenomes (TheMEMOLab/SalmonMicrobialGenomeAtlas_SMGA), a genome-scale metabolic model of Streptococcus criceti. It holds 17 reactions and 16 genes.

1. aspartate kinase, irreversible (ASPKi)
   L-aspartate + ATP → 4-Phospho-L-aspartate + ADP  (cytosol)
   Genes: Streptococcus_criceti_MAG_01__testmultiplegenomes.RAST.CDS.1002

2. aspartate-semialdehyde dehydrogenase (ASAD), EC 1.2.1.11
   L-Aspartate 4-semialdehyde + NADP+ + phosphate ⇌ 4-Phospho-L-aspartate + H+ + NADPH  (cytosol)
   Genes: Streptococcus_criceti_MAG_01__testmultiplegenomes.RAST.CDS.1490

3. L-allo-threonine dehydrogenase (ATHRDHr), EC 1.1.1.381
   L-Allo-threonine + NADP+ ⇌ L-2-amino-3-oxobutanoic acid + H+ + NADPH  (cytosol)
   Genes: Streptococcus_criceti_MAG_01__testmultiplegenomes.RAST.CDS.875

4. L-2-amino-3-oxobutanoate decarboxylation (spontaneous) (AOBUTDs), EC 1.1.1.381
   L-2-amino-3-oxobutanoic acid + H+ → ammonioacetone + CO2  (cytosol)
   Genes: Streptococcus_criceti_MAG_01__testmultiplegenomes.RAST.CDS.875

5. choline dehydrogenase (CHOLD), EC 1.1.1, 1.1.1.1
   Choline + NAD+ → betaine aldehyde + H+ + NADH  (cytosol)
   Genes: Streptococcus_criceti_MAG_01__testmultiplegenomes.RAST.CDS.1398 or Streptococcus_criceti_MAG_01__testmultiplegenomes.RAST.CDS.1399 or Streptococcus_criceti_MAG_01__testmultiplegenomes.RAST.CDS.638 or Streptococcus_criceti_MAG_01__testmultiplegenomes.RAST.CDS.230

6. homoserine dehydrogenase (NADH) (HSDx)
   L-homoserine + NAD+ ⇌ L-Aspartate 4-semialdehyde + H+ + NADH  (cytosol)
   Genes: Streptococcus_criceti_MAG_01__testmultiplegenomes.RAST.CDS.982

7. homoserine dehydrogenase (NADPH) (HSDy), EC 1.1.1.3
   L-homoserine + NADP+ ⇌ L-Aspartate 4-semialdehyde + H+ + NADPH  (cytosol)
   Genes: Streptococcus_criceti_MAG_01__testmultiplegenomes.RAST.CDS.982

8. homoserine kinase (HSK), EC 2.7.1.39
   ATP + L-homoserine → ADP + H+ + O-phosphonato-L-homoserine(2-)  (cytosol)
   Genes: Streptococcus_criceti_MAG_01__testmultiplegenomes.RAST.CDS.983

9. Threonine Synthase (THRS), EC 4.2.3.1
   H2O + O-phosphonato-L-homoserine(2-) → phosphate + L-threonine  (cytosol)
   Genes: Streptococcus_criceti_MAG_01__testmultiplegenomes.RAST.CDS.1350

10. Threonine aldolase (THRAi)
   L-threonine → Acetaldehyde + Glycine  (cytosol)
   Genes: Streptococcus_criceti_MAG_01__testmultiplegenomes.RAST.CDS.2265

11. 5-aminolevulinate synthase (ALAS)
   Glycine + H+ + Succinyl-CoA → 5-Amino-4-oxopentanoate + CO2 + CoA  (cytosol)

12. Glycine Hydroxymethyltransferase, Reversible (GHMT2r), EC 2.1.2.1
   L-serine + 5,6,7,8-Tetrahydrofolate ⇌ Glycine + H2O + 5,10-Methylenetetrahydrofolate  (cytosol)
   Genes: Streptococcus_criceti_MAG_01__testmultiplegenomes.RAST.CDS.2312

13. L-Threonine Deaminase (THRD_L), EC 4.3.1.19
   L-threonine → 2-Oxobutanoate + Ammonium  (cytosol)
   Genes: Streptococcus_criceti_MAG_01__testmultiplegenomes.RAST.CDS.2182

14. 3-Phospho-D-glycerateNAD+ 2-oxidoreductase (PGCDr)
   3-Phospho-D-glycerate + NAD+ ⇌ 3-phosphonatooxypyruvate(3-) + H+ + NADH  (cytosol)
   Genes: Streptococcus_criceti_MAG_01__testmultiplegenomes.RAST.CDS.1426

15. Phosphoserine Transaminase (PSERT), EC 2.6.1.52
   3-phosphonatooxypyruvate(3-) + L-glutamate → 2-Oxoglutarate + O-Phospho-L-serine  (cytosol)
   Genes: Streptococcus_criceti_MAG_01__testmultiplegenomes.RAST.CDS.1424

16. Phosphoserine Phosphatase (L-Serine) (PSP_L), EC 3.1.3.3
   H2O + O-Phospho-L-serine → phosphate + L-serine  (cytosol)
   Genes: Streptococcus_criceti_MAG_01__testmultiplegenomes.RAST.CDS.52

17. L-allo-Threonine Aldolase (THRA2i)
   L-Allo-threonine → Acetaldehyde + Glycine  (cytosol)
   Genes: Streptococcus_criceti_MAG_01__testmultiplegenomes.RAST.CDS.2265